One subsystem of SsalmonicidaATCC50377 (maureencarey/paradigm), a genome-scale metabolic model of an organism or community that the file does not name: 5 reactions and 8 genes.
The model file names no subsystems; reactions are grouped by the subsystem or pathway that their identifiers have in BiGG, VMH, KEGG or MetaCyc, so a group may be only a fragment of its pathway.

reaction | equation | compartment | EC | gene rule | PMID
Aspartate carbamoyltransferase | L-Aspartate + Carbamoyl phosphate => N-Carbamoyl-L-aspartate + H+ + Phosphate | cytosol | 2.1.3.2 | SS50377_15405-t26_1-p1 | -
CTP synthase (glutamine) | ATP + L-Glutamine + H2O + UTP => ADP + CTP + L-Glutamate + 2 H+ + Phosphate | cytosol | 6.3.4.2 | SS50377_12964-t26_1-p1 or SS50377_16920-t26_1-p1 | -
Guanylate kinase  GMPdATP | DATP + GMP => DADP + GDP | cytosol | 2.7.4.8 | SS50377_16948-t26_1-p1 | -
Dihydroorotase | (S)-Dihydroorotate + H2O => N-Carbamoyl-L-aspartate + H+ | cytosol | 3.5.2.3 | SS50377_15405-t26_1-p1 | -
YUMP synthetase | Alpha-D-Ribose 5-phosphate + Uracil => H2O + Pseudouridine 5 phosphate C9H11N2O9P | cytosol | - | SS50377_10326-t26_1-p1 or SS50377_10489-t26_1-p1 or SS50377_13403-t26_1-p1 or SS50377_14432-t26_1-p1 | -

Subsystem: Purine and Pyrimidine Biosynthesis